One subsystem of TBhypometabat3765Balanced (celawson87/reverseEcology), a genome-scale metabolic model of an organism or community that the file does not name: 4 reactions and 5 genes.

1. cytochrome oxidase bd (menaquinol-8: 2 protons)
   2 H+ [cytoplasm] + 0.5 O2 [cytoplasm] + Menaquinol 8 [cytoplasm] -> H2O [cytoplasm] + Menaquinone 8 [cytoplasm] + 2 H+ [extracellular]
   Genes: kb|g.250091.CDS.736 or kb|g.250091.CDS.1368 or kb|g.250091.CDS.735

2. succinate dehyrdogenase
   Ubiquinone-8 + FADH2 -> FAD + Ubiquinol-8  (cytoplasm)
   Genes: kb|g.250091.CDS.840 and kb|g.250091.CDS.839

3. cytochrome oxidase bo3 (ubiquinol-8: 2.5 protons)
   2.5 H+ [cytoplasm] + 0.5 O2 [cytoplasm] + Ubiquinol-8 [cytoplasm] -> H2O [cytoplasm] + 2.5 H+ [extracellular] + Ubiquinone-8 [cytoplasm]
   Genes: unknown genes and (kb|g.250091.CDS.736 or kb|g.250091.CDS.1368 or kb|g.250091.CDS.735) and unknown genes

4. Succinate:(acceptor) oxidoreductase, EC 1.3.99.1
   Succinate + FAD -> Fumarate + FADH2  (cytoplasm)
   Genes: kb|g.250091.CDS.840 and unknown gene and kb|g.250091.CDS.839

Genes: kb|g.250091.CDS.736, kb|g.250091.CDS.1368, kb|g.250091.CDS.735, kb|g.250091.CDS.840, kb|g.250091.CDS.839

Subsystem: Succinate dehydrogenase